. (ModelSEED/MicrobiomeNotebooks): methanofuran biosynthesis
Organism: an organism or community that the file does not name
6 reactions.
The model file names no subsystems; reactions are grouped by the subsystem or pathway that their identifiers have in BiGG, VMH, KEGG or MetaCyc, so a group may be only a fragment of its pathway.

1. rxn43971_c0, EC 4.2.3.153
   2 Glyceraldehyde3-phosphate -> (4-formyl-2-furyl)methyl phosphate + 2 H2O + Phosphate  (cytosol)

2. rxn47122_c0, EC 2.6.1.108
   L-Alanine + (4-formyl-2-furyl)methyl phosphate -> 2-methylamine-furan phosphate + Pyruvate  (cytosol)

3. rxn48557_c0, EC 2.7.4.31
   ATP + H+ + 2-methylamine-furan phosphate -> 5-(aminomethyl)-3-furanmethanol diphosphate + ADP  (cytosol)

4. rxn41725_c0, EC 2.5.1.131
   (2S)-2-azaniumyl-5-{[2-(4-hydroxyphenyl)ethyl]amino}-5-oxopentanoate + 5-(aminomethyl)-3-furanmethanol diphosphate -> PPi + H+ + (2S)-2-azaniumyl-5-{[2-(4-{[5-(azaniumylmethyl)furan-3-yl]methoxy}phenyl)ethyl]amino}-5-oxopentanoate  (cytosol)

5. rxn42902_c0
   (2S)-2-azaniumyl-5-{[2-(4-{[5-(azaniumylmethyl)furan-3-yl]methoxy}phenyl)ethyl]amino}-5-oxopentanoate + 2 L-Glutamate -> 2 H2O + methanofuran b  (cytosol)

6. rxn47516_c0, EC 6.3.4.24
   ATP + L-Glutamate + Tyramine -> (2S)-2-azaniumyl-5-{[2-(4-hydroxyphenyl)ethyl]amino}-5-oxopentanoate + ADP + Phosphate + H+  (cytosol)